De Novo Triacylglycerol Biosynthesis TG(i-24:0/16:0/a-15:0) (SMP0104438, PW105478)

Organism: Mus musculus
Category: Metabolic

Description:
A triglyceride (TG, triacylglycerol, TAG, or triacylglyceride) is an ester derived from glycerol and three fatty acids. Triglycerides are the main constituents of body fat in humans and other animals, as well as vegetable fat. They are also present in the blood to enable the bidirectional transference of adipose fat and blood glucose from the liver, and are a major component of human skin oils (Wikipedia). De novo biosynthesis of triglycerides is also known as the phosphatidic acid pathway, and it is mainly associated with the liver and adipose tissue. All membrane-localized enzymes are coloured dark green in the image. First, dihydroxyacetone phosphate (or glycerone phosphate) from glycolysis is used by the cytosolic enzyme glycerol-3-phosphate dehydrogenase [NAD(+)] to synthesize sn-glycerol 3-phosphate. Second, the mitochondrial outer membrane enzyme glycerol-3-phosphate acyltransferase esterifies an acyl-group to the sn-1 position of sn-glycerol 3-phosphate to form 1-acyl-sn-glycerol 3-phosphate (lysophosphatidic acid or LPA). The next three steps are localized to the endoplasmic reticulum membrane. The enzyme 1-acyl-sn-glycerol-3-phosphate acyltransferase converts LPA into phosphatidic acid (1,2-diacyl-sn-glycerol 3-phosphate) by esterifying an acyl-group to the sn-2 position of the glycerol backbone. Next, magnesium-dependent phosphatidate phosphatase catalyzes the conversion of phosphatidic acid into diacylglycerol. Last, the enzyme diacylglycerol O-acyltransferase synthesizes triacylglycerol from diacylglycerol and a fatty acyl-CoA.

Reactions:
1. NADH + Dihydroxyacetone phosphate + Hydrogen Ion => NAD + Glycerol 3-phosphate; enzyme: Glycerol-3-phosphate dehydrogenase [NAD(+)], cytoplasmic (Gpd1)
2. Isotetracosanoyl-CoA + Glycerol 3-phosphate => Coenzyme A + LPA(i-24:0/0:0); enzyme: Glycerol-3-phosphate acyltransferase 1, mitochondrial (Gpam)
3. Transport: LPA(i-24:0/0:0) [Mitochondrial Outer Membrane] => LPA(i-24:0/0:0) [Endoplasmic Reticulum Membrane]
4. Palmityl-CoA + LPA(i-24:0/0:0) => Coenzyme A + PA(i-24:0/16:0); enzyme: 1-acyl-sn-glycerol-3-phosphate acyltransferase beta (Agpat2)
5. PA(i-24:0/16:0) + Water => DG(i-24:0/16:0/0:0) + Phosphate; enzyme: Phosphatidate phosphatase LPIN1 (Lpin1)
6. Anteisopentadecanoyl-CoA + DG(i-24:0/16:0/0:0) => Coenzyme A + TG(i-24:0/16:0/a-15:0); enzyme: Diacylglycerol O-acyltransferase 1 (Dgat1)

Linked pathways:
Glycolysis via Dihydroxyacetone phosphate

Proteins:
Diacylglycerol O-acyltransferase 1 (Dgat1, Q9Z2A7); Glycerol-3-phosphate acyltransferase 1, mitochondrial (Gpam, Q61586); Phosphatidate phosphatase LPIN1 (Lpin1, Q91ZP3); 1-acyl-sn-glycerol-3-phosphate acyltransferase beta (Agpat2, Q8K3K7); Glycerol-3-phosphate dehydrogenase [NAD(+)], cytoplasmic (Gpd1, P13707)

Metabolites:
Anteisopentadecanoyl-CoA; Coenzyme A; DG(i-24:0/16:0/0:0); Dihydroxyacetone phosphate; Glycerol 3-phosphate; Hydrogen Ion; Isotetracosanoyl-CoA; LPA(i-24:0/0:0); NAD; NADH; PA(i-24:0/16:0); Palmityl-CoA; Phosphate; TG(i-24:0/16:0/a-15:0); Water